One subsystem of EMBL GEMs Parabacteroides distasonis ATCC 8503, a genome-scale metabolic model of Parabacteroides distasonis ATCC 8503: 72 reactions and 84 genes.
The model file names no subsystems; reactions are grouped by the subsystem or pathway that their identifiers have in BiGG, VMH, KEGG or MetaCyc, so a group may be only a fragment of its pathway.

- (S)-Propane-1,2-diol [extracellular space] <-> (S)-Propane-1,2-diol [cytosol]. S-Propane-1,2-diol facilitated transport, no gene assigned.
- 5-Dehydro-D-gluconate + H+ + NADPH <-> D-Gluconate + NADP+ in the cytosol. 5-dehydro-D-gluconate reductase (EC 1.1.1.69), encoded by WP_005854308.1 or WP_011966064.1.
- D-Ribulose 5-phosphate <-> D-Arabinose 5-phosphate in the cytosol. Arabinose-5-phosphate isomerase (EC 5.3.1.13), encoded by FQN59_RS07395 [WP_005860581_1].
- 1,4-alpha-D-glucan -> Maltohexaose in the cytosol. Alpha-amylase, encoded by WP_005857277.1.
- H2O + Maltohexaose -> D-Glucose + Maltopentaose in the cytosol. Maltodextrin glucosidase (maltohexaose) (EC 3.2.1.20), encoded by WP_011966249.1 or WP_011966967.1 or WP_011967146.1 or WP_012056063.1.
- D-Glucose <-> D-Fructose in the cytosol. Xylose isomerase (EC 5.3.1.5), encoded by WP_011966163.1.
- ATP + D-Fructose -> ADP + D-Fructose 6-phosphate + H+ in the cytosol. Hexokinase (D-fructose:ATP) (EC 2.7.1.4), encoded by WP_005859753.1 or WP_005862069.1.
- D-Mannose 6-phosphate <-> D-Fructose 6-phosphate in the cytosol. Mannose-6-phosphate isomerase (EC 5.3.1.8), encoded by WP_005858180.1 or WP_005858756.1 or WP_011966382.1 or WP_011966538.1.
- H2O + Maltopentaose -> D-Glucose + Maltotetraose in the cytosol. Maltodextrin glucosidase (maltopentaose) (EC 3.2.1.74), encoded by WP_011966249.1 or WP_011966967.1 or WP_011967146.1 or WP_012056063.1.
- H2O + Maltotetraose -> D-Glucose + Maltotriose in the cytosol. Maltodextrin glucosidase (maltotetraose), encoded by WP_011966249.1 or WP_011966967.1 or WP_011967146.1 or WP_012056063.1.
- H2O + Maltotriose -> D-Glucose + Maltose in the cytosol. Maltodextrin glucosidase (maltotriose) (EC 3.2.1.20), encoded by WP_011966249.1 or WP_011966967.1 or WP_011967146.1 or WP_012056063.1.
- Trehalose <-> Maltose in the cytosol. Maltose trehalose isomerase (EC 5.4.99.16), encoded by WP_012056063.1.
- Maltoheptaose + Phosphate <-> D-Glucose 1-phosphate + Maltohexaose in the cytosol. Maltodextrin phosphorylase (maltoheptaose) (EC 2.4.1.1), no gene assigned.
- D-Glucose 1-phosphate <-> D-Glucose 6-phosphate in the cytosol. Phosphoglucomutase (EC 5.4.2.5), encoded by WP_005861483.1 or WP_008772097.1 or WP_011966935.1.
- D-Glucose 6-phosphate + UDPglucose -> H+ + Alpha,alpha'-Trehalose 6-phosphate + UDP in the cytosol. Alpha,alpha-trehalose-phosphate synthase (UDP-forming) (EC 2.4.1.15), no gene assigned.
- H2O + Alpha,alpha'-Trehalose 6-phosphate -> D-Glucose 6-phosphate + D-Glucose in the cytosol. Trehalose-6-phosphate hydrolase (EC 3.2.1.93), encoded by WP_005858813.1 or WP_011966249.1.
- N-acetylmuramate 6-phosphate + H2O -> N-Acetyl-D-glucosamine 6-phosphate + D-Lactate in the cytosol. N-acetylmuramate 6-phosphate hydrolase (EC 4.2.1.126), encoded by murQ [WP_005855245_1].
- N-Acetyl-D-glucosamine 6-phosphate + H2O -> Acetate + D-Glucosamine 6-phosphate in the cytosol. N-acetylglucosamine-6-phosphate deacetylase (EC 3.5.1.25), encoded by WP_005860089.1 or nagA [WP_008774091_1].
- D-Glucosamine 6-phosphate + H2O -> D-Fructose 6-phosphate + Ammonium in the cytosol. Glucosamine-6-phosphate deaminase (EC 3.5.99.6), encoded by nagB [WP_005859323_1] or WP_005861744.1.
- N-Acetyl-D-mannosamine 6-phosphate <-> N-Acetyl-D-glucosamine 6-phosphate in the cytosol. N-acetylmannosamine 6-phosphate epimerase (EC 5.1.3.9), encoded by FQN59_RS16835 [WP_005854869_1].
- N-Acetylneuraminate -> N-Acetyl-D-mannosamine + Pyruvate in the cytosol. N-Acetylneuraminate lyase (EC 4.1.3.3), encoded by WP_005860498.1.
- N-Acetyl-D-mannosamine + ATP -> N-Acetyl-D-mannosamine 6-phosphate + ADP + H+ in the cytosol. N-acetyl-D-mannosamine kinase (EC 2.7.1.60), no gene assigned.
- Methylisocitrate <-> Pyruvate + Succinate in the cytosol. Methylisocitrate lyase (EC 4.1.3.30), no gene assigned.
- Propanoyl-CoA + Succinate -> Propionate (n-C3:0) + Succinyl-CoA in the cytosol. Propanoyl-CoA: succinate CoA-transferase (EC 2.8.3.1), encoded by WP_005853881.1.
- ADP + Propanoyl phosphate <-> ATP + Propionate (n-C3:0) in the cytosol. Propionate kinase (EC 2.7.2.15), encoded by WP_005859763.1.
- Succinyl-CoA -> (S)-Methylmalonyl-CoA in the cytosol. Methylmalonyl-CoA mutase, encoded by WP_005854126.1.
- H+ + (S)-Methylmalonyl-CoA -> CO2 + Propanoyl-CoA in the cytosol. Methylmalonyl-CoA decarboxylase (EC 4.1.1.9), no gene assigned.
- H2O + Oxaloacetate + Propanoyl-CoA -> 2-Methylcitrate + CoA + H+ in the cytosol. 2-methylcitrate synthase (EC 2.3.3.5), encoded by WP_029257178.1.
- 2-Oxobutanoate + CoA + Ferredoxin (oxidized form 4:2) <-> CO2 + H+ + Propanoyl-CoA + Ferredoxin (reduced form 4:2) in the cytosol. Pyruvate synthase, no gene assigned.
- Phosphate + Propanoyl-CoA -> CoA + Propanoyl phosphate in the cytosol. Phosphate acetyltransferase (EC 2.3.1.8), encoded by WP_009016811.1.
- (R)-Methylmalonyl-CoA <-> (S)-Methylmalonyl-CoA in the cytosol. Methylmalonyl-CoA epimerase (EC 5.1.99.1), encoded by mce [WP_005861524_1].
- Succinyl-CoA -> (R)-Methylmalonyl-CoA in the cytosol. Methylmalonyl-CoA mutase (EC 5.4.99.2), encoded by WP_005854126.1 or (WP_005854126.1 and WP_011966808.1).
- Methanol + NAD+ <-> Formaldehyde + H+ + NADH in the cytosol. Alcohol dehydrogenase (methanol) (EC 1.1.1.244), encoded by WP_011966580.1.
- D Arabinose <-> D-Ribulose in the cytosol. L-fucose isomerase (EC 5.3.1.3), encoded by WP_011967099.1.
- H2O + Cyclic diguanosine monophosphate -> H+ + 5-Phosphoguanylyl(3->5)guanosine in the cytosol. 3,5-cyclic-nucleotide phosphodiesterase, encoded by WP_005854737.1 or FQN59_RS19805 [WP_005856527_1] or FQN59_RS11025 [WP_005859268_1].
- ATP + Deoxyribose -> 2-Deoxy-D-ribose 5-phosphate + ADP + H+ in the cytosol. Deoxyribokinase (EC 2.7.1.15), encoded by WP_005859135.1 or WP_005859778.1.
- 2-Deoxy-D-ribose 5-phosphate -> Acetaldehyde + Glyceraldehyde 3-phosphate in the cytosol. Deoxyribose-phosphate aldolase (EC 4.1.2.4), encoded by WP_008778913.1.
- D-Tagatose 1,6-biphosphate <-> Dihydroxyacetone phosphate + Glyceraldehyde 3-phosphate in the cytosol. Tagatose-bisphosphate aldolase (EC 4.1.2.40), no gene assigned.
- Dihydroxyacetone phosphate + H2O -> Dihydroxyacetone + Phosphate in the cytosol. Alkaline phosphatase (EC 3.1.3.2), encoded by WP_011966244.1 or WP_085931167.1.
- L-Rhamnulose 1-phosphate <-> Dihydroxyacetone phosphate + L-Lactaldehyde in the cytosol. Rhamnulose-1-phosphate aldolase (EC 4.1.2.19), encoded by WP_011966397.1.
- H2O + L-Lactaldehyde + NAD+ -> 2 H+ + L-Lactate + NADH in the cytosol. Lactaldehyde dehydrogenase (EC 1.2.1.22), encoded by WP_009018110.1.
- D-tartrate -> H2O + Oxaloacetate in the cytosol. D(-)-tartrate dehydratase (EC 4.2.1.81), encoded by WP_005860810.1.
- H2O + Sucrose 6-phosphate -> D-Fructose + D-Glucose 6-phosphate in the cytosol. Beta-fructofuranosidase (EC 3.2.1.26), encoded by FQN59_RS13395 [WP_008774497_1] or WP_009017106.1.
- ATP + D-Fructose 1-phosphate -> ADP + D-Fructose 1,6-bisphosphate + H+ in the cytosol. Fructose-1-phosphate kinase (EC 2.7.1.56), encoded by WP_005859778.1.
- H2O + Melibiose -> D-Galactose + D-Glucose in the cytosol. A-galactosidase (melibiose) (EC 3.2.1.22), encoded by WP_011966016.1 or WP_011967146.1.
- ATP + D-Galactose <-> ADP + Alpha-D-Galactose 1-phosphate + H+ in the cytosol. Galactokinase (EC 2.7.1.6), encoded by WP_005858095.1.
- Galactitol 1-phosphate + NAD+ <-> H+ + NADH + D-Tagatose 6-phosphate in the cytosol. Galactitol-1-phosphate dehydrogenase (EC 1.1.1.251, 1.1.1.), no gene assigned.
- ATP + D-Tagatose 6-phosphate -> ADP + H+ + D-Tagatose 1,6-biphosphate in the cytosol. Phosphofructokinase (EC 2.7.1.56), encoded by WP_005858904.1.
- ATP + Glycerol -> ADP + Glycerol 3-phosphate + H+ in the cytosol. Glycerol kinase (EC 2.7.1.30), encoded by WP_005855008.1.
- D-Glucuronate <-> D-Fructuronate in the cytosol. Glucuronate isomerase (D-glucuronate) (EC 5.3.1.12), encoded by WP_041525607.1.
- D-Mannonate + NAD+ <-> D-Fructuronate + H+ + NADH in the cytosol. Mannonate oxidoreductase (EC 1.1.1.57), no gene assigned.
- D-Galacturonate <-> D-Tagaturonate in the cytosol. Glucuronate isomerase (D-galacturonate) (EC 5.3.1.12), encoded by WP_041525607.1.
- ATP + D-Mannose -> ADP + H+ + D-Mannose 6-phosphate in the cytosol. Hexokinase (D-mannose:ATP) (EC 2.7.1.7), encoded by WP_005862069.1.
- D-Mannose 1-phosphate <-> D-Mannose 6-phosphate in the cytosol. Phosphomannomutase (EC 5.4.2.8), encoded by WP_005858149.1 or WP_011966690.1.
- Hydroxypyruvate <-> 2-Hydroxy-3-oxopropanoate in the cytosol. Hydroxypyruvate isomerase (EC 5.3.1.22), encoded by WP_009017162.1.
- H+ + Hydroxypyruvate + NADH -> (R)-Glycerate + NAD+ in the cytosol. Hydroxypyruvate reductase (NADH) (EC 1.1.1.81), encoded by FQN59_RS17995 [WP_005855649_1] or WP_005857013.1 or WP_011967081.1.
- Myo-Inositol + NADP+ <-> H+ + NADPH + 2-Inosose in the cytosol. Ketoinositol reductase, encoded by WP_011966928.1 or WP_011966992.1.
- H2O + Lactose -> D-Galactose + D-Glucose in the cytosol. B-galactosidase (EC 3.2.1.23), encoded by WP_005863643.1 or WP_009275419.1 or WP_011966649.1 or WP_085982048.1.
- H2O + Lactose -> D-Galactose + D-Glucose in the periplasm. B-galactosidase (EC 3.2.1.23), encoded by WP_005863643.1 or WP_011965980.1.
- H2O + Maltoheptaose -> D-Glucose + Maltohexaose in the cytosol. Maltodextrin glucosidase (maltoheptaose) (EC 3.2.1.20), encoded by WP_011966249.1 or WP_011966967.1 or WP_011967146.1 or WP_012056063.1.
- D-Mannonate -> 2-Dehydro-3-deoxy-D-gluconate + H2O in the cytosol. D-mannonate hydrolyase (EC 4.2.1.8), encoded by WP_005865129.1.
- 2-Dehydro-3-deoxy-D-gluconate + ATP -> 2-Dehydro-3-deoxy-D-gluconate 6-phosphate + ADP + H+ in the cytosol. 2-dehydro-3-deoxygluconokinase (EC 2.7.1.45), encoded by WP_011967188.1.
- 2-Oxobutanoate + CoA -> Formate + Propanoyl-CoA in the cytosol. 2-Oxobutanoate formate lyase (EC 2.3.1.54), encoded by WP_011967300.1 or (WP_005857448.1 and WP_011966618.1) or (pflA [WP_005867396_1] and WP_011967300.1).
- ATP + CoA + Phenylacetic acid -> AMP + Phenylacetyl-CoA + Diphosphate in the cytosol. Phenylacetate-CoA ligase (EC 6.2.1.30), encoded by FQN59_RS20640 [WP_005856746_1].
- 2-Phosphoglycolate + H2O -> Glycolate + Phosphate in the cytosol. Phosphoglycolate phosphatase (EC 3.1.3.18), encoded by WP_008772097.1 or WP_009275990.1 or WP_011966915.1 or WP_012056210.1.
- ATP + D-Ribose -> ADP + H+ + Alpha-D-Ribose 5-phosphate in the cytosol. Ribokinase (EC 2.7.1.15), encoded by WP_005859135.1 or WP_005859778.1 or WP_009017154.1.
- L-Rhamnose <-> L-Rhamnulose in the cytosol. L-rhamnose isomerase (EC 5.3.1.14), encoded by WP_011966398.1.
- ATP + L-Rhamnulose -> ADP + H+ + L-Rhamnulose 1-phosphate in the cytosol. Rhamnulokinase (EC 2.7.1.5), encoded by WP_009017900.1.
- H2O + Sucrose -> D-Fructose + D-Glucose in the cytosol. Sucrose hydrolyzing enzyme (EC 3.2.1.48), encoded by FQN59_RS13395 [WP_008774497_1] or WP_009017106.1 or WP_011966249.1.
- UDPglucose <-> UDPgalactose in the cytosol. UDPglucose 4-epimerase (EC 5.1.3.2), encoded by galE [WP_005855657_1] or WP_008779393.1 or WP_011966070.1 or WP_012056183.1.
- D-Xylose <-> D-Xylulose in the cytosol. Xylose isomerase (EC 5.3.1.5), encoded by WP_011966163.1.
- ATP + D-Xylulose -> ADP + H+ + D-Xylulose 5-phosphate in the cytosol. Xylulokinase (EC 2.7.1.17), encoded by WP_011966162.1.

Subsystem: Alternate Carbon Metabolism